BiGGr 562_33717: Reactions with no subsystem (part 4 of 4)
Organism: Escherichia coli (genome 562.33717)
579 reactions and 265 genes.

reaction | equation | compartment | EC | gene rule | PMID
__Ecoli_panGEMs__CLPNS181pp: Cardiolipin synthase (periplasmic, n-C18:1) | 2 Phosphatidylglycerol (dioctadec-11-enoyl, n-C18:1) <=> Cardiolipin (tetraoctadec-11-enoyl, n-C18:1) + glycerol | periplasm | - | GPCPAJDF_02498 or GPCPAJDF_02958 | -
__Ecoli_panGEMs__CLPNH181pp: Cardiolipin hydrolase (periplasm, n-C18:1) | Cardiolipin (tetraoctadec-11-enoyl, n-C18:1) + H2O => hydron + 1,2-dioctadec-11-enoyl-sn-glycerol 3-phosphate + Phosphatidylglycerol (dioctadec-11-enoyl, n-C18:1) | periplasm | - | - | -
__Ecoli_panGEMs__PLIPA1A181pp: Phospholipase A1 (phosphatidate, n-C18:1) (periplasm) | H2O + 1,2-dioctadec-11-enoyl-sn-glycerol 3-phosphate => 2-octadec-11-enoyl-sn-glycerol 3-phosphate + oleate | periplasm | - | GPCPAJDF_04311 | -
__Ecoli_panGEMs__PLIPA2A181pp: Phospholipase A2 (phosphatidate, n-C18:1) (periplasm) | H2O + 1,2-dioctadec-11-enoyl-sn-glycerol 3-phosphate => 1-octadec-11-enoyl-sn-glycerol 3-phosphate + hydron + oleate | periplasm | - | GPCPAJDF_04311 | -
__Ecoli_panGEMs__LPLIPAL1A181pp: Lysophospholipase L1 (2-acylglycerophosphotidate, n-C18:1) (periplasm) | 1-octadec-11-enoyl-sn-glycerol 3-phosphate + H2O => sn-glycerol 3-phosphate(2-) + hydron + oleate | periplasm | - | GPCPAJDF_03254 | -
__Ecoli_panGEMs__PAPA181pp: Phosphatidate phosphatase (periplasmic, n-C18:1) | H2O + 1,2-dioctadec-11-enoyl-sn-glycerol 3-phosphate => 1,2-di-[(11Z)-octadecenoyl]glycerol + phosphate | periplasm | - | GPCPAJDF_02467 | -
__Ecoli_panGEMs__PLIPA1G181pp: Phospholipase A1 (phosphatidylglycerol, n-C18:1) (periplasm) | H2O + Phosphatidylglycerol (dioctadec-11-enoyl, n-C18:1) => 2-Acyl-sn-glycero-3-phosphoglycerol (n-C18:1) + hydron + oleate | periplasm | - | GPCPAJDF_04311 | -
__Ecoli_panGEMs__PLIPA2G181pp: Phospholipase A2 (phosphatidylglycerol, n-C18:1) (periplasm) | H2O + Phosphatidylglycerol (dioctadec-11-enoyl, n-C18:1) => 1-Acyl-sn-glycero-3-phosphoglycerol (n-C18:1) + hydron + oleate | periplasm | - | GPCPAJDF_04311 | -
__Ecoli_panGEMs__LPLIPAL1G181pp: Lysophospholipase L1 (2-acylglycerophosphoglycerol, n-C18:1) (periplasm) | 1-Acyl-sn-glycero-3-phosphoglycerol (n-C18:1) + H2O => sn-glycero-3-phosphoglycerol(1-) + hydron + oleate | periplasm | - | GPCPAJDF_03254 | -
__Ecoli_panGEMs__CLPNS120pp: Cardiolipin synthase (periplasmic, n-C12:0) | 2 Phosphatidylglycerol (didodecanoyl, n-C12:0) <=> Cardiolipin (tetradodecanoyl, n-C12:0) + glycerol | periplasm | - | GPCPAJDF_02958 or GPCPAJDF_02498 | -
__Ecoli_panGEMs__CLPNH120pp: Cardiolipin hydrolase (periplasm, n-C12:0) | Cardiolipin (tetradodecanoyl, n-C12:0) + H2O => hydron + 1,2-didodecanoyl-sn-glycerol 3-phosphate + Phosphatidylglycerol (didodecanoyl, n-C12:0) | periplasm | - | - | -
__Ecoli_panGEMs__PAPA120pp: Phosphatidate phosphatase (periplasmic, n-C12:0) | H2O + 1,2-didodecanoyl-sn-glycerol 3-phosphate => 1,2-dilauroyl-sn-glycerol + phosphate | periplasm | - | GPCPAJDF_02467 | -
__Ecoli_panGEMs__PLIPA2A120pp: Phospholipase A2 (phosphatidate, n-C12:0) (periplasm) | H2O + 1,2-didodecanoyl-sn-glycerol 3-phosphate => 1-lauroyl-sn-glycerol 3-phosphate(2-) + dodecanoate + hydron | periplasm | - | GPCPAJDF_04311 | -
__Ecoli_panGEMs__PLIPA1A120pp: Phospholipase A1 (phosphatidate, n-C12:0) (periplasm) | H2O + 1,2-didodecanoyl-sn-glycerol 3-phosphate => 2-dodecanoyl-sn-glycerol 3-phosphate + dodecanoate | periplasm | - | GPCPAJDF_04311 | -
__Ecoli_panGEMs__PLIPA1G120pp: Phospholipase A1 (phosphatidylglycerol, n-C12:0) (periplasm) | H2O + Phosphatidylglycerol (didodecanoyl, n-C12:0) => 2-Acyl-sn-glycero-3-phosphoglycerol (n-C12:0) + dodecanoate + hydron | periplasm | - | GPCPAJDF_04311 | -
__Ecoli_panGEMs__PLIPA2G120pp: Phospholipase A2 (phosphatidylglycerol, n-C12:0) (periplasm) | H2O + Phosphatidylglycerol (didodecanoyl, n-C12:0) => 1-Acyl-sn-glycero-3-phosphoglycerol (n-C12:0) + dodecanoate + hydron | periplasm | - | GPCPAJDF_04311 | -
__Ecoli_panGEMs__LPLIPAL1G120pp: Lysophospholipase L1 (2-acylglycerophosphoglycerol, n-C12:0) (periplasm) | 1-Acyl-sn-glycero-3-phosphoglycerol (n-C12:0) + H2O => dodecanoate + sn-glycero-3-phosphoglycerol(1-) + hydron | periplasm | - | GPCPAJDF_03254 | -
__Ecoli_panGEMs__CLPNS160pp: Cardiolipin synthase (periplasmic, n-C16:0) | 2 Phosphatidylglycerol (dihexadecanoyl, n-C16:0) <=> Cardiolipin (tetrahexadecanoyl, n-C16:0) + glycerol | periplasm | - | GPCPAJDF_02958 or GPCPAJDF_02498 | -
__Ecoli_panGEMs__CLPNH160pp: Cardiolipin hydrolase (periplasm, n-C16:0) | Cardiolipin (tetrahexadecanoyl, n-C16:0) + H2O => hydron + 1,2-dihexadecanoyl-sn-glycerol-3-phosphate(2-) + Phosphatidylglycerol (dihexadecanoyl, n-C16:0) | periplasm | - | - | -
__Ecoli_panGEMs__ALPATG160pp: Apolipoprotein N-acyltransferase (phosphatidylglycerol, periplasm) | Applipoprotein + Phosphatidylglycerol (dihexadecanoyl, n-C16:0) => 2-Acyl-sn-glycero-3-phosphoglycerol (n-C16:0) + Lipoprotein | periplasm | - | GPCPAJDF_02065 and GPCPAJDF_03088 | -
__Ecoli_panGEMs__PLIPA2G160pp: Phospholipase A2 (phosphatidylglycerol, n-C16:0) (periplasm) | H2O + Phosphatidylglycerol (dihexadecanoyl, n-C16:0) => 1-hexadecanoyl-sn-glycero-3-phospho-(1'-sn-glycerol)(1-) + hydron + hexadecanoate | periplasm | - | GPCPAJDF_04311 | -
__Ecoli_panGEMs__PLIPA1G160pp: Phospholipase A1 (phosphatidylglycerol, n-C16:0) (periplasm) | H2O + Phosphatidylglycerol (dihexadecanoyl, n-C16:0) => 2-Acyl-sn-glycero-3-phosphoglycerol (n-C16:0) + hydron + hexadecanoate | periplasm | - | GPCPAJDF_04311 | -
__Ecoli_panGEMs__PLIPA1A160pp: Phospholipase A1 (phosphatidate, n-C16:0) (periplasm) | H2O + 1,2-dihexadecanoyl-sn-glycerol-3-phosphate(2-) => 2-hexadecanoyl-sn-glycerol 3-phosphate + hexadecanoate | periplasm | - | GPCPAJDF_04311 | -
__Ecoli_panGEMs__CLPNS161pp: Cardiolipin synthase (periplasmic, n-C16:1) | 2 Phosphatidylglycerol (dihexadec-9-enoyl, n-C16:1) <=> Cardiolipin (tetrahexadec-9-enoyl, n-C16:1) + glycerol | periplasm | - | GPCPAJDF_02498 or GPCPAJDF_02958 | -
__Ecoli_panGEMs__CLPNH161pp: Cardiolipin hydrolase (periplasm, n-C16:1) | Cardiolipin (tetrahexadec-9-enoyl, n-C16:1) + H2O => hydron + 1,2-dihexadec-9-enoyl-sn-glycerol 3-phosphate + Phosphatidylglycerol (dihexadec-9-enoyl, n-C16:1) | periplasm | - | - | -
__Ecoli_panGEMs__PAPA161pp: Phosphatidate phosphatase (periplasmic, n-C16:1) | H2O + 1,2-dihexadec-9-enoyl-sn-glycerol 3-phosphate => 1,2-di-palmitoleoyl-2-sn-glycerol + phosphate | periplasm | - | GPCPAJDF_02467 | -
__Ecoli_panGEMs__PLIPA2A161pp: Phospholipase A2 (phosphatidate, n-C16:1) (periplasm) | H2O + 1,2-dihexadec-9-enoyl-sn-glycerol 3-phosphate => 1-hexadec-9-enoyl-sn-glycerol 3-phosphate + hydron + palmitoleate | periplasm | - | GPCPAJDF_04311 | -
__Ecoli_panGEMs__LPLIPAL1A161pp: Lysophospholipase L1 (2-acylglycerophosphotidate, n-C16:1) (periplasm) | 1-hexadec-9-enoyl-sn-glycerol 3-phosphate + H2O => sn-glycerol 3-phosphate(2-) + hydron + palmitoleate | periplasm | - | GPCPAJDF_03254 | -
__Ecoli_panGEMs__PLIPA1A161pp: Phospholipase A1 (phosphatidate, n-C16:1) (periplasm) | H2O + 1,2-dihexadec-9-enoyl-sn-glycerol 3-phosphate => 2-hexadec-9-enoyl-sn-glycerol 3-phosphate + palmitoleate | periplasm | - | GPCPAJDF_04311 | -
__Ecoli_panGEMs__PLIPA1G161pp: Phospholipase A1 (phosphatidylglycerol, n-C16:1) (periplasm) | H2O + Phosphatidylglycerol (dihexadec-9-enoyl, n-C16:1) => 2-Acyl-sn-glycero-3-phosphoglycerol (n-C16:1) + hydron + palmitoleate | periplasm | - | GPCPAJDF_04311 | -
__Ecoli_panGEMs__PLIPA2G161pp: Phospholipase A2 (phosphatidylglycerol, n-C16:1) (periplasm) | H2O + Phosphatidylglycerol (dihexadec-9-enoyl, n-C16:1) => 1-Acyl-sn-glycero-3-phosphoglycerol (n-C16:1) + hydron + palmitoleate | periplasm | - | GPCPAJDF_04311 | -
__Ecoli_panGEMs__LPLIPAL1G161pp: Lysophospholipase L1 (2-acylglycerophosphoglycerol, n-C16:1) (periplasm) | 1-Acyl-sn-glycero-3-phosphoglycerol (n-C16:1) + H2O => sn-glycero-3-phosphoglycerol(1-) + hydron + palmitoleate | periplasm | - | GPCPAJDF_03254 | -
__Ecoli_panGEMs__CLPNS141pp: Cardiolipin synthase (periplasmic, n-C14:1) | 2 Phosphatidylglycerol (ditetradec-7-enoyl, n-C14:1) <=> Cardiolipin (tetratetradec-7-enoyl, n-C14:1) + glycerol | periplasm | - | GPCPAJDF_02498 or GPCPAJDF_02958 | -
__Ecoli_panGEMs__CLPNH141pp: Cardiolipin hydrolase (periplasm, n-C14:1) | Cardiolipin (tetratetradec-7-enoyl, n-C14:1) + H2O => hydron + 1,2-ditetradec-7-enoyl-sn-glycerol 3-phosphate + Phosphatidylglycerol (ditetradec-7-enoyl, n-C14:1) | periplasm | - | - | -
__Ecoli_panGEMs__PAPA141pp: Phosphatidate phosphatase (periplasmic, n-C14:1) | H2O + 1,2-ditetradec-7-enoyl-sn-glycerol 3-phosphate => 1,2-di-(7Z-tetradecenoyl)-sn-glycerol + phosphate | periplasm | - | GPCPAJDF_02467 | -
__Ecoli_panGEMs__PLIPA2A141pp: Phospholipase A2 (phosphatidate, n-C14:1) (periplasm) | H2O + 1,2-ditetradec-7-enoyl-sn-glycerol 3-phosphate => 1-tetradec-7-enoyl-sn-glycerol 3-phosphate + hydron + myristoleate | periplasm | - | GPCPAJDF_04311 | -
__Ecoli_panGEMs__LPLIPAL1A141pp: Lysophospholipase L1 (2-acylglycerophosphotidate, n-C14:1) (periplasm) | 1-tetradec-7-enoyl-sn-glycerol 3-phosphate + H2O => sn-glycerol 3-phosphate(2-) + hydron + myristoleate | periplasm | - | GPCPAJDF_03254 | -
__Ecoli_panGEMs__PLIPA1A141pp: Phospholipase A1 (phosphatidate, n-C14:1) (periplasm) | H2O + 1,2-ditetradec-7-enoyl-sn-glycerol 3-phosphate => 2-tetradec-7-enoyl-sn-glycerol 3-phosphate + myristoleate | periplasm | - | GPCPAJDF_04311 | -
__Ecoli_panGEMs__PLIPA1G141pp: Phospholipase A1 (phosphatidylglycerol, n-C14:1) (periplasm) | H2O + Phosphatidylglycerol (ditetradec-7-enoyl, n-C14:1) => 2-Acyl-sn-glycero-3-phosphoglycerol (n-C14:1) + hydron + myristoleate | periplasm | - | GPCPAJDF_04311 | -
__Ecoli_panGEMs__PLIPA2G141pp: Phospholipase A2 (phosphatidylglycerol, n-C14:1) (periplasm) | H2O + Phosphatidylglycerol (ditetradec-7-enoyl, n-C14:1) => 1-Acyl-sn-glycero-3-phosphoglycerol (n-C14:1) + hydron + myristoleate | periplasm | - | GPCPAJDF_04311 | -
__Ecoli_panGEMs__LPLIPAL1G141pp: Lysophospholipase L1 (2-acylglycerophosphoglycerol, n-C14:1) (periplasm) | 1-Acyl-sn-glycero-3-phosphoglycerol (n-C14:1) + H2O => sn-glycero-3-phosphoglycerol(1-) + hydron + myristoleate | periplasm | - | GPCPAJDF_03254 | -
__Ecoli_panGEMs__PGPP141pp: Phosphatidylglycerol phosphate phosphatase (periplasm, n-C14:1) | H2O + Phosphatidylglycerophosphate (ditetradec-7-enoyl, n-C14:1) => Phosphatidylglycerol (ditetradec-7-enoyl, n-C14:1) + phosphate | periplasm | - | GPCPAJDF_03329 or GPCPAJDF_02467 | -
__Ecoli_panGEMs__PGPP160pp: Phosphatidylglycerol phosphate phosphatase (periplasm, n-C16:0) | H2O + Phosphatidylglycerophosphate (dihexadecanoyl, n-C16:0) => Phosphatidylglycerol (dihexadecanoyl, n-C16:0) + phosphate | periplasm | - | GPCPAJDF_03329 or GPCPAJDF_02467 | -
__Ecoli_panGEMs__PGPP180pp: Phosphatidylglycerol phosphate phosphatase (periplasm, n-C18:0) | H2O + Phosphatidylglycerophosphate (dioctadecanoyl, n-C18:0) => Phosphatidylglycerol (dioctadecanoyl, n-C18:0) + phosphate | periplasm | - | GPCPAJDF_03329 or GPCPAJDF_02467 | -
__Ecoli_panGEMs__LPLIPAL2A141: Lysophospholipase L2 (2-acylglycerophosphotidate, n-C14:1) | 2-tetradec-7-enoyl-sn-glycerol 3-phosphate + H2O => sn-glycerol 3-phosphate(2-) + 2 hydron + myristoleate | cytosol | - | GPCPAJDF_04307 | -
__Ecoli_panGEMs__PGSA160: Phosphatidylglycerol synthase (n-C16:0) | CDP-dipalmitoyl-sn-glycerol(2-) + sn-glycerol 3-phosphate(2-) => cytidine 5'-monophosphate(2-) + hydron + Phosphatidylglycerophosphate (dihexadecanoyl, n-C16:0) | cytosol | - | GPCPAJDF_01831 | -
__Ecoli_panGEMs__PGPP160: Phosphatidylglycerol phosphate phosphatase (n-C16:0) | H2O + Phosphatidylglycerophosphate (dihexadecanoyl, n-C16:0) => Phosphatidylglycerol (dihexadecanoyl, n-C16:0) + phosphate | cytosol | - | GPCPAJDF_03329 or GPCPAJDF_02467 | -
__Ecoli_panGEMs__MCTP1App: Murein crosslinking transpeptidase 1A:(A2pm->D-ala) (periplasm) | Two linked disacharide pentapeptide murein units (uncrosslinked, middle of chain) => D-alanine + Two disacharide linked murein units, pentapeptide crosslinked tetrapeptide (A2pm->D-ala) (middle of chain) | periplasm | - | (GPCPAJDF_03110 and GPCPAJDF_03635 and GPCPAJDF_00355) or (GPCPAJDF_03110 and GPCPAJDF_03635 and GPCPAJDF_03572) | -
__Ecoli_panGEMs__MDDCP1pp: Murein D,D-carboxypeptidase (murein5px4p) (periplasm) | H2O + Two disacharide linked murein units, pentapeptide crosslinked tetrapeptide (A2pm->D-ala) (middle of chain) => D-alanine + Two disacharide linked murein units, tetrapeptide corsslinked tetrapeptide (A2pm->D-ala) (middle of chain) | periplasm | - | GPCPAJDF_03113 or GPCPAJDF_00573 or GPCPAJDF_02908 or GPCPAJDF_01737 or GPCPAJDF_03371 or GPCPAJDF_01304 | -
__Ecoli_panGEMs__MDDEP1pp: Murein D,D-endopeptidase (murein4px4p) (periplasm) | H2O + Two disacharide linked murein units, tetrapeptide corsslinked tetrapeptide (A2pm->D-ala) (middle of chain) => Two linked disacharide tetrapeptide murein units (uncrosslinked, middle of chain) | periplasm | - | GPCPAJDF_00573 or GPCPAJDF_01410 or GPCPAJDF_01608 or GPCPAJDF_02088 or GPCPAJDF_01884 or GPCPAJDF_01567 or GPCPAJDF_03371 | -
__Ecoli_panGEMs__MLTGY1pp: Murein lytic transglycosylase (murein4p4p) (periplasm) | Two linked disacharide tetrapeptide murein units (uncrosslinked, middle of chain) => 2 N-Acetyl-D-glucosamine(anhydrous)N-Acetylmuramyl-tetrapeptide | periplasm | - | GPCPAJDF_00785 or GPCPAJDF_03725 or GPCPAJDF_00932 or GPCPAJDF_01045 or GPCPAJDF_02557 or GPCPAJDF_01181 or GPCPAJDF_03508 or GPCPAJDF_02652 | -
__Ecoli_panGEMs__AGM4PApp: N-Acetyl-D-glucosamine(anhydrous)N-Acetylmuramyl-tetrapeptide amidase (periplasm) | N-Acetyl-D-glucosamine(anhydrous)N-Acetylmuramyl-tetrapeptide + H2O => L-alanine-D-glutamate-meso-2,6-diaminoheptanedioate-D-alanine + N-Acetyl-D-glucosamine(anhydrous)N-Acetylmuramic acid | periplasm | - | GPCPAJDF_00928 or GPCPAJDF_03953 or GPCPAJDF_01299 or GPCPAJDF_02880 | -
__Ecoli_panGEMs__4PCPpp: Tetrapeptide L,D-carboxypeptidase (periplasm) | L-alanine-D-glutamate-meso-2,6-diaminoheptanedioate-D-alanine + H2O => L-alanine-D-glutamate-meso-2,6-diaminoheptanedioate + D-alanine | periplasm | - | GPCPAJDF_01567 | -
__Ecoli_panGEMs__AGM4PCPpp: N-Acetyl-D-glucosamine(anhydrous)N-Acetylmuramyl-tetrapeptide L,D-carboxypeptidase (periplasmic) | N-Acetyl-D-glucosamine(anhydrous)N-Acetylmuramyl-tetrapeptide + H2O => D-alanine + N-Acetyl-D-glucosamine(anhydrous)N-Acetylmuramyl-tripeptide | periplasm | - | GPCPAJDF_01567 | -
__Ecoli_panGEMs__AGM3PApp: N-Acetyl-D-glucosamine(anhydrous)N-Acetylmuramyl-tripeptide amidase (periplasm) | N-Acetyl-D-glucosamine(anhydrous)N-Acetylmuramyl-tripeptide + H2O => L-alanine-D-glutamate-meso-2,6-diaminoheptanedioate + N-Acetyl-D-glucosamine(anhydrous)N-Acetylmuramic acid | periplasm | - | GPCPAJDF_03953 or GPCPAJDF_01299 or GPCPAJDF_00928 or GPCPAJDF_02880 | -
__Ecoli_panGEMs__MLDCP1Bpp: Murein L,D-carboxypeptidase (murein4p4p) (periplasm) | H2O + Two linked disacharide tetrapeptide murein units (uncrosslinked, middle of chain) => D-alanine + Two linked disacharide tetrapeptide and tripeptide murein units (uncrosslinked, middle of chain) | periplasm | - | GPCPAJDF_02822 or GPCPAJDF_01756 or GPCPAJDF_02636 or GPCPAJDF_02064 or GPCPAJDF_02928 | -
__Ecoli_panGEMs__MLDCP2Bpp: Murein L,D-carboxypeptidase (murein4p3p) (periplasm) | H2O + Two linked disacharide tetrapeptide and tripeptide murein units (uncrosslinked, middle of chain) => D-alanine + Two linked disacharide tripeptide murein units (uncrosslinked, middle of chain) | periplasm | - | GPCPAJDF_02636 or GPCPAJDF_02928 or GPCPAJDF_01756 or GPCPAJDF_02064 or GPCPAJDF_02822 | -
__Ecoli_panGEMs__MLTGY3pp: Murein lytic transglycosylase (murein3p3p) (periplasm) | Two linked disacharide tripeptide murein units (uncrosslinked, middle of chain) => 2 N-Acetyl-D-glucosamine(anhydrous)N-Acetylmuramyl-tripeptide | periplasm | - | GPCPAJDF_03725 or GPCPAJDF_00932 or GPCPAJDF_01045 or GPCPAJDF_02557 or GPCPAJDF_00785 or GPCPAJDF_01181 or GPCPAJDF_03508 or GPCPAJDF_02652 | -
__Ecoli_panGEMs__MLTGY2pp: Murein lytic transglycosylase (murein4p3p) (periplasm) | Two linked disacharide tetrapeptide and tripeptide murein units (uncrosslinked, middle of chain) => N-Acetyl-D-glucosamine(anhydrous)N-Acetylmuramyl-tripeptide + N-Acetyl-D-glucosamine(anhydrous)N-Acetylmuramyl-tetrapeptide | periplasm | - | GPCPAJDF_00785 or GPCPAJDF_03725 or GPCPAJDF_00932 or GPCPAJDF_01045 or GPCPAJDF_02557 or GPCPAJDF_01181 or GPCPAJDF_03508 or GPCPAJDF_02652 | -
__Ecoli_panGEMs__MLDCP1App: Murein L,D-carboxypeptidase (murein5px4p) (periplasm) | H2O + Two disacharide linked murein units, pentapeptide crosslinked tetrapeptide (A2pm->D-ala) (middle of chain) => D-alanyl-D-alanine zwitterion + Two disacharide linked murein units, tripeptide crosslinked tetrapeptide (A2pm->D-ala) (middle of chain) | periplasm | - | GPCPAJDF_02822 or GPCPAJDF_01756 or GPCPAJDF_02636 or GPCPAJDF_02064 or GPCPAJDF_02928 | -
__Ecoli_panGEMs__MDDEP2pp: Murein D,D-endopeptidase (murein3px4p) (periplasm) | H2O + Two disacharide linked murein units, tripeptide crosslinked tetrapeptide (A2pm->D-ala) (middle of chain) => Two linked disacharide tetrapeptide and tripeptide murein units (uncrosslinked, middle of chain) | periplasm | - | GPCPAJDF_00573 or GPCPAJDF_01410 or GPCPAJDF_01608 or GPCPAJDF_02088 or GPCPAJDF_01884 or GPCPAJDF_01567 or GPCPAJDF_03371 | -
__Ecoli_panGEMs__MDDEP3pp: Murein D,D-endopeptidase (murein5px4p) (periplasm) | H2O + Two disacharide linked murein units, pentapeptide crosslinked tetrapeptide (A2pm->D-ala) (middle of chain) => Two linked disacharide pentapeptide and tetrapeptide murein units (uncrosslinked, middle of chain) | periplasm | - | GPCPAJDF_00573 or GPCPAJDF_01410 or GPCPAJDF_01608 or GPCPAJDF_01567 or GPCPAJDF_03371 or GPCPAJDF_02088 or GPCPAJDF_01884 | -
__Ecoli_panGEMs__MDDCP4pp: Murein D,D-carboxypeptidase (murein5p4p) (periplasm) | H2O + Two linked disacharide pentapeptide and tetrapeptide murein units (uncrosslinked, middle of chain) => D-alanine + Two linked disacharide tetrapeptide murein units (uncrosslinked, middle of chain) | periplasm | - | GPCPAJDF_03113 or GPCPAJDF_00573 or GPCPAJDF_02908 or GPCPAJDF_01737 or GPCPAJDF_01304 or GPCPAJDF_03371 | -
__Ecoli_panGEMs__MCTP2App: Murein crosslinking transpeptidase 1A:(A2pm->D-ala) (periplasm) | Three linked disacharide pentapeptide murein units (uncrosslinked, middle of chain) => 2 D-alanine + Three disacharide linked murein units (pentapeptide crosslinked tetrapeptide (A2pm->D-ala) tetrapeptide corsslinked tetrapeptide (A2pm->D-ala)) (middle of chain) | periplasm | - | (GPCPAJDF_03110 and GPCPAJDF_03635 and GPCPAJDF_00355) or (GPCPAJDF_03110 and GPCPAJDF_03635 and GPCPAJDF_03572) | -
__Ecoli_panGEMs__MDDCP2pp: Murein D,D-carboxypeptidase (murein5px4px4p) (periplasm) | H2O + Three disacharide linked murein units (pentapeptide crosslinked tetrapeptide (A2pm->D-ala) tetrapeptide corsslinked tetrapeptide (A2pm->D-ala)) (middle of chain) => D-alanine + Three disacharide linked murein units (tetrapeptide crosslinked tetrapeptide (A2pm->D-ala) & tetrapeptide corsslinked tetrapeptide (A2pm->D-ala)) (middle of chain) | periplasm | - | GPCPAJDF_03113 or GPCPAJDF_00573 or GPCPAJDF_02908 or GPCPAJDF_01737 or GPCPAJDF_01304 or GPCPAJDF_03371 | -
__Ecoli_panGEMs__MDDEP4pp: Murein D,D-endopeptidase (murein4px4px4p) (periplasm) | H2O + Three disacharide linked murein units (tetrapeptide crosslinked tetrapeptide (A2pm->D-ala) & tetrapeptide corsslinked tetrapeptide (A2pm->D-ala)) (middle of chain) => Three disacharide linked murein units (tetrapeptide crosslinked tetrapeptide (A2pm->D-ala), one uncrosslinked tetrapaptide) (middle of chain) | periplasm | - | GPCPAJDF_00573 or GPCPAJDF_01410 or GPCPAJDF_01608 or GPCPAJDF_03371 or GPCPAJDF_01567 or GPCPAJDF_02088 or GPCPAJDF_01884 | -
__Ecoli_panGEMs__MLTGY4pp: Murein lytic transglycosylase (murein4px4p4p) (periplasm) | Three disacharide linked murein units (tetrapeptide crosslinked tetrapeptide (A2pm->D-ala), one uncrosslinked tetrapaptide) (middle of chain) => N-Acetyl-D-glucosamine(anhydrous)N-Acetylmuramyl-tetrapeptide + Two disacharide linked murein units, tetrapeptide corsslinked tetrapeptide (A2pm->D-ala) (middle of chain) | periplasm | - | GPCPAJDF_03725 or GPCPAJDF_00932 or GPCPAJDF_01045 or GPCPAJDF_02557 or GPCPAJDF_00785 or GPCPAJDF_01181 or GPCPAJDF_03508 or GPCPAJDF_02652 | -
__Ecoli_panGEMs__MCTP1Bpp: Murein crosslinking transpeptidase 1B:(A2pm->A2pm) (periplasm) | Two linked disacharide pentapeptide murein units (uncrosslinked, middle of chain) => D-alanyl-D-alanine zwitterion + Two disacharide linked murein units, pentapeptide corsslinked tripeptide (A2pm->A2pm) (middle of chain) | periplasm | - | GPCPAJDF_02064 or GPCPAJDF_02822 | -
__Ecoli_panGEMs__MLDCP3App: Murein L,D-carboxypeptidase (murein5px3p) (periplasm) | H2O + Two disacharide linked murein units, pentapeptide corsslinked tripeptide (A2pm->A2pm) (middle of chain) => D-alanyl-D-alanine zwitterion + Two disacharide linked murein units, tripeptide crosslinked tripeptide (A2pm->A2pm) (middle of chain) | periplasm | - | GPCPAJDF_02822 or GPCPAJDF_01756 or GPCPAJDF_02636 or GPCPAJDF_02064 or GPCPAJDF_02928 | -
__Ecoli_panGEMs__MLDEP1pp: Murein L,D-endopeptidase (murein3px3p) (periplasm) | H2O + Two disacharide linked murein units, tripeptide crosslinked tripeptide (A2pm->A2pm) (middle of chain) => Two linked disacharide tripeptide murein units (uncrosslinked, middle of chain) | periplasm | - | GPCPAJDF_01410 | -
__Ecoli_panGEMs__MLDEP2pp: Murein L,D-endopeptidase (murein5px3p) (periplasm) | H2O + Two disacharide linked murein units, pentapeptide corsslinked tripeptide (A2pm->A2pm) (middle of chain) => Two linked disacharide pentapeptide and tripeptide murein units (uncrosslinked, middle of chain) | periplasm | - | GPCPAJDF_01410 | -
__Ecoli_panGEMs__MDDCP5pp: Murein D,D-carboxypeptidase (murein5p3p) (periplasm) | H2O + Two linked disacharide pentapeptide and tripeptide murein units (uncrosslinked, middle of chain) => D-alanine + Two linked disacharide tetrapeptide and tripeptide murein units (uncrosslinked, middle of chain) | periplasm | - | GPCPAJDF_03113 or GPCPAJDF_00573 or GPCPAJDF_02908 or GPCPAJDF_01737 or GPCPAJDF_01304 or GPCPAJDF_03371 | -
__Ecoli_panGEMs__DSBCGT: DsbC:glutathione thiotransferase | Protein disulfide isomerase II (oxidized) + 2 glutathionate(1-) => Protein disulfide isomerase II (reduced) + glutathione disulfide(2-) | periplasm | - | GPCPAJDF_00851 | -
__Ecoli_panGEMs__DSBGGT: DsbG:glutathione thiotransferase | Periplasmic disulfide isomerase/thiol-disulphide oxidase (oxidized) + 2 glutathionate(1-) => Periplasmic disulfide isomerase/thiol-disulphide oxidase (reduced) + glutathione disulfide(2-) | periplasm | - | GPCPAJDF_03141 | -
__Ecoli_panGEMs__PLIPA2E141pp: Phospholipase A2 (phosphatidylethanolamine, n-C14:1) (periplasm) | H2O + Phosphatidylethanolamine (ditetradec-7-enoyl, n-C14:1) => 1-Acyl-sn-glycero-3-phosphoethanolamine (n-C14:1) + hydron + myristoleate | periplasm | - | GPCPAJDF_04311 | -
__Ecoli_panGEMs__LPLIPAL1E141pp: Lysophospholipase L1 (2-acylglycerophosphoethanolamine, n-C14:1) (periplasm) | 1-Acyl-sn-glycero-3-phosphoethanolamine (n-C14:1) + H2O => glycerophosphatidylethanolamine + hydron + myristoleate | periplasm | - | GPCPAJDF_03254 | -
__Ecoli_panGEMs__PLIPA2E181pp: Phospholipase A2 (phosphatidylethanolamine, n-C18:1) (periplasm) | H2O + Phosphatidylethanolamine (dioctadec-11-enoyl, n-C18:1) => 1-Acyl-sn-glycero-3-phosphoethanolamine (n-C18:1) + hydron + oleate | periplasm | - | GPCPAJDF_04311 | -
__Ecoli_panGEMs__LPLIPAL1E181pp: Lysophospholipase L1 (2-acylglycerophosphoethanolamine, n-C18:1) (periplasm) | 1-Acyl-sn-glycero-3-phosphoethanolamine (n-C18:1) + H2O => glycerophosphatidylethanolamine + hydron + oleate | periplasm | - | GPCPAJDF_03254 | -
__Ecoli_panGEMs__PLIPA2E140pp: Phospholipase A2 (phosphatidylethanolamine, n-C14:0) (periplasm) | H2O + Phosphatidylethanolamine (ditetradecanoyl, n-C14:0) => 1-myristoyl-sn-glycero-3-phosphoethanolamine zwitterion + hydron + tetradecanoate | periplasm | - | GPCPAJDF_04311 | -
__Ecoli_panGEMs__MDDCP3pp: Murein D,D-carboxypeptidase (murein5p5p) (periplasm) | H2O + Two linked disacharide pentapeptide murein units (uncrosslinked, middle of chain) => D-alanine + Two linked disacharide pentapeptide and tetrapeptide murein units (uncrosslinked, middle of chain) | periplasm | - | GPCPAJDF_03113 or GPCPAJDF_00573 or GPCPAJDF_02908 or GPCPAJDF_01737 or GPCPAJDF_01304 or GPCPAJDF_03371 | -
__Ecoli_panGEMs__AGM4PH: N-Acetyl-D-glucosamine(anhydrous)N-Acetylmuramyl-tetrapeptide beta -1,4-N-acetylglucosaminidase | N-Acetyl-D-glucosamine(anhydrous)N-Acetylmuramyl-tetrapeptide + H2O => N-acetyl-D-glucosamine + 1,6-anhydrous-N-Acetylmuramyl-tetrapeptide | cytosol | - | GPCPAJDF_02642 | -
__Ecoli_panGEMs__AM4PCP: Anhydrous-N-Acetylmuramyl-tetrapeptide L,D-carboxypeptidase | 1,6-anhydrous-N-Acetylmuramyl-tetrapeptide + H2O => D-alanine + 1,6-anhydrous-N-Acetylmuramyl-tripeptide | cytosol | - | GPCPAJDF_02558 | -
__Ecoli_panGEMs__AM4PA: Anhydrous-N-Acetylmuramyl-tetrapeptide amidase | 1,6-anhydrous-N-Acetylmuramyl-tetrapeptide + H2O => L-alanine-D-glutamate-meso-2,6-diaminoheptanedioate-D-alanine + 1,6-anhydro-N-acetyl-beta-muramate | cytosol | - | GPCPAJDF_03611 | -
__Ecoli_panGEMs__MLDCP2App: Murein L,D-carboxypeptidase (murein5p5p) (periplasm) | H2O + Two linked disacharide pentapeptide murein units (uncrosslinked, middle of chain) => D-alanyl-D-alanine zwitterion + Two linked disacharide pentapeptide and tripeptide murein units (uncrosslinked, middle of chain) | periplasm | - | GPCPAJDF_02636 or GPCPAJDF_02064 or GPCPAJDF_02928 or GPCPAJDF_02822 or GPCPAJDF_01756 | -
__Ecoli_panGEMs__PGPP120pp: Phosphatidylglycerol phosphate phosphatase (periplasm, n-C14:0) | H2O + Phosphatidylglycerophosphate (didodecanoyl, n-C12:0) => Phosphatidylglycerol (didodecanoyl, n-C12:0) + phosphate | periplasm | - | GPCPAJDF_03329 or GPCPAJDF_02467 | -
__Ecoli_panGEMs__PGPP181pp: Phosphatidylglycerol phosphate phosphatase (periplasm, n-C18:1) | H2O + Phosphatidylglycerophosphate (dioctadec-11-enoyl, n-C18:1) => Phosphatidylglycerol (dioctadec-11-enoyl, n-C18:1) + phosphate | periplasm | - | GPCPAJDF_03329 or GPCPAJDF_02467 | -
__Ecoli_panGEMs__LPLIPAL2G140: Lysophospholipase L2 (2-acylglycerophosphoglycerol, n-C14:0) | 2-Acyl-sn-glycero-3-phosphoglycerol (n-C14:0) + H2O => sn-glycero-3-phosphoglycerol(1-) + hydron + tetradecanoate | cytosol | - | GPCPAJDF_04307 | -
__Ecoli_panGEMs__LPLIPAL2G160: Lysophospholipase L2 (2-acylglycerophosphoglycerol, n-C16:0) | 2-Acyl-sn-glycero-3-phosphoglycerol (n-C16:0) + H2O => sn-glycero-3-phosphoglycerol(1-) + hydron + hexadecanoate | cytosol | - | GPCPAJDF_04307 | -
__Ecoli_panGEMs__LPLIPAL2G120: Lysophospholipase L2 (2-acylglycerophosphoglycerol, n-C12:0) | 2-Acyl-sn-glycero-3-phosphoglycerol (n-C12:0) + H2O => dodecanoate + sn-glycero-3-phosphoglycerol(1-) + hydron | cytosol | - | GPCPAJDF_04307 | -
__Ecoli_panGEMs__PETNT161pp: Phosphoethanolamine transferase (c-C16:1) | (Kdo)2-lipid A(6-) (E. coli) + Phosphatidylethanolamine (dihexadec-9enoyl, n-C16:1) => 1,2-di-palmitoleoyl-2-sn-glycerol + Phosphoethanolamine KDO(2)-lipid (A) | periplasm | - | GPCPAJDF_00202 | -
__Ecoli_panGEMs__PSSA160: Phosphatidylserine syntase (n-C16:0) | CDP-dipalmitoyl-sn-glycerol(2-) + L-serine => cytidine 5'-monophosphate(2-) + hydron + Phosphatidylserine (dihexadecanoyl, n-C16:0) | cytosol | - | GPCPAJDF_01154 | -
__Ecoli_panGEMs__PGPP161pp: Phosphatidylglycerol phosphate phosphatase (periplasm, n-C16:1) | H2O + Phosphatidylglycerophosphate (dihexadec-9-enoyl, n-C16:1) => Phosphatidylglycerol (dihexadec-9-enoyl, n-C16:1) + phosphate | periplasm | - | GPCPAJDF_03329 or GPCPAJDF_02467 | -
__Ecoli_panGEMs__PLIPA1E141pp: Phospholipase A1 (phosphatidylethanolamine, n-C14:1) (periplasm) | H2O + Phosphatidylethanolamine (ditetradec-7-enoyl, n-C14:1) => 2-Acyl-sn-glycero-3-phosphoethanolamine (n-C14:1) + hydron + myristoleate | periplasm | - | GPCPAJDF_04311 | -
__Ecoli_panGEMs__LPLIPAL2E120: Lysophospholipase L2 (2-acylglycerophosphoethanolamine, n-C12:0) | 2-Acyl-sn-glycero-3-phosphoethanolamine (n-C12:0) + H2O => dodecanoate + glycerophosphatidylethanolamine + hydron | cytosol | - | GPCPAJDF_04307 | -
__Ecoli_panGEMs__PLIPA2E120pp: Phospholipase A2 (phosphatidylethanolamine, n-C12:0) (periplasm) | H2O + Phosphatidylethanolamine (didodecanoyl, n-C12:0) => PE(12:0/0:0) + dodecanoate + hydron | periplasm | - | GPCPAJDF_04311 | -
__Ecoli_panGEMs__LPLIPAL2A120: Lysophospholipase L2 (2-acylglycerophosphotidate, n-C12:0) | 2-dodecanoyl-sn-glycerol 3-phosphate + H2O => dodecanoate + sn-glycerol 3-phosphate(2-) + 2 hydron | cytosol | - | GPCPAJDF_04307 | -
__Ecoli_panGEMs__PLIPA2E161pp: Phospholipase A2 (phosphatidylethanolamine, n-C16:1) (periplasm) | H2O + Phosphatidylethanolamine (dihexadec-9enoyl, n-C16:1) => 1-Acyl-sn-glycero-3-phosphoethanolamine (n-C16:1) + hydron + palmitoleate | periplasm | - | GPCPAJDF_04311 | -
__Ecoli_panGEMs__LPLIPAL1E161pp: Lysophospholipase L1 (2-acylglycerophosphoethanolamine, n-C16:1) (periplasm) | 1-Acyl-sn-glycero-3-phosphoethanolamine (n-C16:1) + H2O => glycerophosphatidylethanolamine + hydron + palmitoleate | periplasm | - | GPCPAJDF_03254 | -
__Ecoli_panGEMs__LPLIPAL2A140: Lysophospholipase L2 (2-acylglycerophosphotidate, n-C14:0) | 2-tetradecanoyl-sn-glycerol 3-phosphate + H2O => sn-glycerol 3-phosphate(2-) + 2 hydron + tetradecanoate | cytosol | - | GPCPAJDF_04307 | -
__Ecoli_panGEMs__LPLIPAL2A160: Lysophospholipase L2 (2-acylglycerophosphotidate, n-C16:0) | 2-hexadecanoyl-sn-glycerol 3-phosphate + H2O => sn-glycerol 3-phosphate(2-) + 2 hydron + hexadecanoate | cytosol | - | GPCPAJDF_04307 | -
__Ecoli_panGEMs__LPLIPAL2A161: Lysophospholipase L2 (2-acylglycerophosphotidate, n-C16:1) | 2-hexadec-9-enoyl-sn-glycerol 3-phosphate + H2O => sn-glycerol 3-phosphate(2-) + 2 hydron + palmitoleate | cytosol | - | GPCPAJDF_04307 | -
__Ecoli_panGEMs__LPLIPAL2A180: Lysophospholipase L2 (2-acylglycerophosphotidate, n-C18:0) | 2-octadecanoyl-sn-glycerol 3-phosphate + H2O => sn-glycerol 3-phosphate(2-) + 2 hydron + octadecanoate | cytosol | - | GPCPAJDF_04307 | -
__Ecoli_panGEMs__LPLIPAL2A181: Lysophospholipase L2 (2-acylglycerophosphotidate, n-C18:1) | 2-octadec-11-enoyl-sn-glycerol 3-phosphate + H2O => sn-glycerol 3-phosphate(2-) + 2 hydron + oleate | cytosol | - | GPCPAJDF_04307 | -
__Ecoli_panGEMs__CPMPS: Cyclic pyranopterin monophosphate synthase | GTP(4-) + H2O => Cyclic pyranopterin monophosphate + diphosphate(3-) | cytosol | - | GPCPAJDF_02964 and GPCPAJDF_02966 | -
__Ecoli_panGEMs__LIPATPT: Lipoate-ATP adenylate transferase | ATP(4-) + (R)-lipoic acid => Lipoyl-AMP + diphosphate(3-) | cytosol | - | GPCPAJDF_03732 | -
__Ecoli_panGEMs__LIPAMPL: Lipoyl-adenylate protein ligase | Lipoyl-AMP => adenosine 5'-monophosphate(2-) + Lipoate (protein bound) | cytosol | - | GPCPAJDF_03732 | -
__Ecoli_panGEMs__METGLCUR: 1-O-Methyl-Beta-D-glucuronidase | H2O + 1-O-methyl-Beta-D-glucuronate => D-glucopyranuronate + methanol | cytosol | - | GPCPAJDF_02127 | -
__Ecoli_panGEMs__FEENTERES: Enterochelin Esterase (Fe containing) | Fe-enterobactin + H2O => 2-3-dihydroxybenzoylserine trimer-Fe-III | cytosol | - | GPCPAJDF_03162 | -
__Ecoli_panGEMs__FE3DHBZS3R: Fe(III)-(2,3-dihydroxybenzoylserine)3 reductase via NADPH | 2 2-3-dihydroxybenzoylserine trimer-Fe-III + NADPH(4-) => 2 2-3-dihydroxybenzoylserine trimer + 2 iron(2+) + 3 hydron + NADP(3-) | cytosol | - | GPCPAJDF_00680 | -
TEO2M: tellurite methyltransferase | (S)-S-adenosyl-L-methionine + tellurite => S-adenosyl-L-homocysteine zwitterion + methanetelluronate(1-) | cytosol | - | GPCPAJDF_02315 | -
__Ecoli_panGEMs__PAI2I: Phospho-AI-2 isomerase | (2S)-2-hydroxy-3,4-diketopentyl phosphate(2-) => 3-hydroxy-5-phosphonooxypentane-2,4-dione | cytosol | - | GPCPAJDF_02227 | -
__Ecoli_panGEMs__XYHDL: ?-D-xyloside xylohydrolase | H2O + Isoprimeverose => D-glucopyranose + D-xylopyranose | cytosol | - | GPCPAJDF_00088 | -
__Ecoli_panGEMs__PETNT181pp: Phosphoethanolamine transferase (c-C16:1) | (Kdo)2-lipid A(6-) (E. coli) + Phosphatidylethanolamine (dioctadec-11-enoyl, n-C18:1) => 1,2-di-[(11Z)-octadecenoyl]glycerol + Phosphoethanolamine KDO(2)-lipid (A) | periplasm | - | GPCPAJDF_00202 | -
__Ecoli_panGEMs__ACP1p: Acid phosphatase (FMN) | FMN + H2O => phosphate + riboflavin | periplasm | - | GPCPAJDF_03363 | -
__Ecoli_panGEMs__2HPTCOAT: 2-hydroxycyclohepta-1,4,6-triene-1-carboxyl-CoA thioesterase | 2-hydroxycyclohepta-1,4,6-triene-1-carboxyl-CoA + H2O => 2-hydroxycyclohepta-1,4,6-triene-1-carboxylate + coenzyme A(4-) | cytosol | - | GPCPAJDF_02345 | -
__Ecoli_panGEMs__R08991: cyclic bis(3'->5')diguanylate 3'-guanylylhydrolase | Ecoli_panGEMs__C16463 + H2O => pGpG(3-) | cytosol | - | GPCPAJDF_01927 and GPCPAJDF_02914 and GPCPAJDF_01566 and GPCPAJDF_01340 and GPCPAJDF_00220 and GPCPAJDF_04066 and GPCPAJDF_03291 and GPCPAJDF_02583 | -
__Ecoli_panGEMs__R00601: S-adenosyl-L-methionine:tRNA 5-(aminomethyl)-2-thiouridylate N-methyltransferase | Ecoli_panGEMs__C11478 + (S)-S-adenosyl-L-methionine => Ecoli_panGEMs__C04728 + S-adenosyl-L-homocysteine zwitterion | cytosol | - | GPCPAJDF_01414 | -
__Ecoli_panGEMs__R10002: 6-carboxy-5,6,7,8-tetrahydropterin ammonia-lyase | Ecoli_panGEMs__cph4 => 7-carboxylato-7-deazaguanine + Ecoli_panGEMs__nh4 | cytosol | - | GPCPAJDF_00969 | -
__Ecoli_panGEMs__R00577: acyl-CoA:L-glutamine N-acyltransferase | Ecoli_panGEMs__acoa + L-glutamine => Ecoli_panGEMs__C02716 + coenzyme A(4-) | cytosol | - | GPCPAJDF_00900 | -
__Ecoli_panGEMs__R12635: N4-acetylcytidine amidohydrolase | Ecoli_panGEMs__C22293 + H2O => acetate + cytidine | cytosol | - | GPCPAJDF_00844 | -
__Ecoli_panGEMs__R04273: peptidylproline cis-trans-isomerase | Ecoli_panGEMs__C03798 => Ecoli_panGEMs__C03633 | cytosol | - | GPCPAJDF_00404 and GPCPAJDF_00387 and GPCPAJDF_04356 and GPCPAJDF_03915 and GPCPAJDF_03690 and GPCPAJDF_03225 | -
__Ecoli_panGEMs__CCP: ferrocytochrome-c:hydrogen-peroxide oxidoreductase | 2 Ecoli_panGEMs__focytcc553 + Ecoli_panGEMs__h2o2 => 2 Ecoli_panGEMs__ficytc + 2 H2O | cytosol | - | GPCPAJDF_00231 | -
__Ecoli_panGEMs__R11202: [Wnt]-O-(9Z)-hexadec-9-enoyl-L-serine acylhydrolase | Ecoli_panGEMs__C21171 + H2O => Ecoli_panGEMs__C08362 + Ecoli_panGEMs__C21172 | cytosol | - | GPCPAJDF_03932 and GPCPAJDF_03062 | -
__Ecoli_panGEMs__R06264: dolichyl beta-D-glucosyl-phosphate:alpha-D-Glc-(1->3)-alpha-D-Glc-(1->3)-alpha-D-Man-(1->2)-alpha-D-Man-(1->2)-alpha-D-Man-(1->3)-[alpha-D-Man-(1->2)-alpha-D-Man-(1->3)-[alpha-D-Man-(1->2)-alpha-D-Man-(1->6)]-alpha-D-Man-(1->6)]-beta-D-Man-(1->4)-beta-D-GlcNAc-(1->4)-alpha-D-GlcNAc-diphosphodolichol alpha-1,2-glucosyltransferase (configuration-retaining) | Ecoli_panGEMs__G10599 + Ecoli_panGEMs__G10618 => Ecoli_panGEMs__G00008 + Ecoli_panGEMs__G10622 | cytosol | - | GPCPAJDF_03384 | -
__Ecoli_panGEMs__R02030: CDP-diacylglycerol:phosphatidylglycerol diacylglycerolphosphotransferase (CMP-forming) | Ecoli_panGEMs__cdpdag_cho + Ecoli_panGEMs__pglyc_cho => Ecoli_panGEMs__clpn_cho + cytidine 5'-monophosphate(2-) | cytosol | - | GPCPAJDF_02702 | -
__Ecoli_panGEMs__GGCLUT2: glutathione gamma-glutamyl cyclotransferase (5-oxo-L-proline producing) | glutathionate(1-) => Ecoli_panGEMs__5oxpro + L-cysteinylglycine zwitterion | cytosol | - | GPCPAJDF_02530 | -
__Ecoli_panGEMs__R05790: 2-O-(alpha-D-mannosyl)-3-phosphoglycerate phosphohydrolase | Ecoli_panGEMs__C11516 + H2O => Ecoli_panGEMs__manglyc + phosphate | cytosol | - | GPCPAJDF_01791 | -
__Ecoli_panGEMs__FECRMexs: Ferrichrome Fe(III)-loading reaction (spontaneous) | iron(3+) + Ferrichrome minus Fe(III) => Ferrichrome | extracellular space | - | none (spontaneous) | -
__Ecoli_panGEMs__ARBTNexs: Aerobactin Fe-loading reaction (spontaneous) | aerobactinate(3-) + iron(3+) => Aerobactin | extracellular space | - | none (spontaneous) | -
__Ecoli_panGEMs__FEOXAMexs: Ferroxamine Fe3-loading reaction (spontaneous) | iron(3+) + Ferroxamine minus Fe(3) => Generic ferrioxamine-Fe-III | extracellular space | - | none (spontaneous) | -
__Ecoli_panGEMs__FEENTERexs: Enterobactin Fe(III) binding (spontaneous) | enterobactin + iron(3+) => Fe-enterobactin | extracellular space | - | none (spontaneous) | -
__Ecoli_panGEMs__FE3HOXexs: Fe(III) hydroxamate Fe-loading reaction (spontaneaous) | iron(3+) + Fe(III)hydoxamate, unloaded => Fe(III)hydroxamate | extracellular space | - | none (spontaneous) | -
__Ecoli_panGEMs__CPGNexs: Coprogen Fe-loading reaction (spontaneaous) | Coprogen unloaded (no Fe(III)) + iron(3+) => Coprogen | extracellular space | - | none (spontaneous) | -
__Ecoli_panGEMs__FE3DCITexs: Dicitrate Fe(III) binding (spontaneous) | 2 citrate(3-) + iron(3+) => Fe(III)dicitrate | extracellular space | - | none (spontaneous) | -
ACONTa_1: aconitase (half-reaction A, Citrate hydro-lyase) | citrate(3-) <=> cis-aconitate(3-) + H2O | cytosol | - | GPCPAJDF_03603 or GPCPAJDF_02469 | -
__Ecoli_panGEMs__FEENTERR4: Fe-enterobactin reduction via nadph | 2 Fe-enterobactin + NADPH(4-) => 2 enterobactin + 2 iron(2+) + hydron + NADP(3-) | cytosol | - | GPCPAJDF_00680 | -
__Ecoli_panGEMs__FE3DCITR5: Ferric-dicitrate reductase via nadph | 2 Fe(III)dicitrate + NADPH(4-) => 4 citrate(3-) + 2 iron(2+) + hydron + NADP(3-) | cytosol | - | GPCPAJDF_00680 | -